O-Antigen nucleotide sugar biosynthesis - Bacillus sp. RZ2MS9
KEGG pathway bacr00541
Organism: Bacillus sp. RZ2MS9 (Prokaryotes > Bacteria > Bacilli > Bacillus)
Derived from the reference map by orthology, which does not show that the pathway is active here.
Only part of this genome's gene assignments is listed here.
Class: Metabolism > Glycan biosynthesis and metabolism

Reactions:
dTDP-glucose => dTDP-4-oxo-6-deoxy-D-glucose. dTDP-glucose <=> dTDP-4-oxo-6-deoxy-D-glucose + H2O (R06513, EC 4.2.1.46). Catalysed by dTDP-glucose 4,6-dehydratase: rfbB (BHV55_06480).
UDP-N-acetyl-alpha-D-glucosamine <=> UDP-N-acetyl-D-mannosamine (R00420, EC 5.1.3.14). Catalysed by UDP-N-acetylglucosamine 2-epimerase (non-hydrolysing): wecB (BHV55_25855).
N-Acetyl-alpha-D-glucosamine 1-phosphate => UDP-N-acetyl-alpha-D-glucosamine. UTP + N-Acetyl-alpha-D-glucosamine 1-phosphate <=> Diphosphate + UDP-N-acetyl-alpha-D-glucosamine (R00416, EC 2.7.7.23). Catalysed by bifunctional UDP-N-acetylglucosamine pyrophosphorylase / glucosamine-1-phosphate N-acetyltransferase: glmU (BHV55_00280).

Modules complete in this genome:
UDP-ManNAcA biosynthesis, UDP-GlcNAc => UDP-ManNAcA (M01014)
